RECON4_modified (SysBioChalmers/EnzymeConstrained_humanModels): Tetrahydrobiopterin metabolism
Organism: an organism or community that the file does not name
4 reactions and 8 genes.

1. L-Tryptophan, Tetrahydrobiopterin:Oxygen Oxidoreductase (5-Hydroxylating), EC 1.14.16.4
   O2 + tetrahydrobiopterin + tryptophan → 5-hydroxy-L-tryptophan + dihydrobiopterin + H2O  (cytosol)
   Genes: TPH1 or TPH2

2. 2-Amino-4-Hydroxy-6- (Erythro-1, 2, 3-Trihydroxypropyl) Dihydropteridine Triphosphate 7, 8-8, 9-Dihydrolase, EC 3.5.4.16
   6-[(1S,2R)-1,2-dihydroxy-3-triphosphooxypropyl]-7,8-dihydropterin + H2O → 2,5-diamino-6-(5-triphosphoryl-3,4-trihydroxy-2-oxopentyl)-amino-4-oxopyrimidine  (nucleus)
   Genes: HADHA or EHHADH or ECHS1
   Evidence: PMID 10727395

3. Formamidopyrimidine Nucleoside Triphosphate 7, 8-8, 9-Dihydrolase, EC 3.5.4.16
   formamidopyrimidine nucleoside triphosphate + H2O → 2,5-diaminopyrimidine nucleoside triphosphate + formate + H+  (nucleus)
   Genes: HADHA or EHHADH or ECHS1
   Evidence: PMID 10727395

4. GTP 7, 8-8, 9-Dihydrolase, EC 3.5.4.16
   2,5-diaminopyrimidine nucleoside triphosphate → 2,5-diamino-6-(5-triphosphoryl-3,4-trihydroxy-2-oxopentyl)-amino-4-oxopyrimidine  (nucleus)
   Genes: HSD17B10 or HADHA or EHHADH or HSD17B4 or HADH
   Evidence: PMID 10727395

Genes: TPH1, TPH2, HADHA, EHHADH, ECHS1, HSD17B10, HSD17B4, HADH